One subsystem of iGD1575_refined_model (diCenzo-GC/Tn-Core), a genome-scale metabolic model of an organism or community that the file does not name: 10 reactions and 16 genes.
The model file names no subsystems; reactions are grouped by the subsystem or pathway that their identifiers have in BiGG, VMH, KEGG or MetaCyc, so a group may be only a fragment of its pathway.

- (R)-S-Lactoylglutathione <-> GSH + 2-Oxopropanal in the cytosol. S Lactoylglutathione methylglyoxal lyase isomerizing (EC 4.4.1.5), encoded by smc00290. PROTEIN_ASSOCIATION:gloA;KEGG_RID:R02530;PROTEIN_CLASS:4.4.1.5
- H2O + NAD + L-Lactaldehyde <-> 2 H+ + NADH + L-Lactate in the cytosol. (S)-lactaldehyde:NAD+ oxidoreductase (EC 1.2.1.-, 1.2.1.21, 1.2.1.22), encoded by (smc04385 or smb20891) or (smc02322 and smc02322). PROTEIN_ASSOCIATION:((smc04385 or smb20891) or (smc02322 and smc02322));KEGG_RID:R01446;PROTEIN_CLASS:1.2.1.21
- L-Lactate + 2 Cytochrome c3+ <-> 2 H+ + Pyruvate + 2 Cytochrome c2+ in the cytosol. (S)-Lactate:ferricytochrome-c 2-oxidoreductase (EC 1.1.2.3), encoded by smc01740 or smc01712 or smb20850. PROTEIN_ASSOCIATION:(lldD1 or lldD2 or lldD3);KEGG_RID:R00196;PROTEIN_CLASS:1.1.2.3
- H+ + ATP + Phosphate + Pyruvate <-> PPi + Phosphoenolpyruvate + AMP in the cytosol. ATP:pyruvate,orthophosphate phosphotransferase (EC 2.7.9.1), encoded by smc00025. PROTEIN_ASSOCIATION:ppdK;KEGG_RID:R00206;PROTEIN_CLASS:2.7.9.1
- D-Lactate + Cytochrome c3+ <-> H+ + Pyruvate + Cytochrome c2+ in the cytosol. (R)-Lactate:ferricytochrome-c 2-oxidoreductase (EC 1.1.2.4), encoded by smc01455. PROTEIN_ASSOCIATION:dld;PROTEIN_CLASS:1.1.2.4
- Acetyl-CoA + H2O + Glyoxalate -> H+ + CoA + L-Malate in the cytosol. L-Malate glyoxylate-lyase (CoA-acetylating) (EC 2.3.3.9, 4.1.3.2), encoded by smc02581. PROTEIN_ASSOCIATION:glcB;KEGG_RID:R00472;PROTEIN_CLASS:2.3.3.9
- NADP + L-Malate -> CO2 + NADPH + Pyruvate in the cytosol. (S)-Malate:NADP+ oxidoreductase(oxaloacetate-decarboxylating) (EC 1.1.1.40), encoded by smc01126. PROTEIN_ASSOCIATION:tme;KEGG_RID:R00216;PROTEIN_CLASS:4.1.1.3
- NAD + L-Malate -> CO2 + NADH + Pyruvate in the cytosol. (S)-Malate:NADP+ oxidoreductase(oxaloacetate-decarboxylating) (EC 1.1.1.38, 1.1.1.39), encoded by smc00169. PROTEIN_ASSOCIATION:dme;KEGG_RID:R00214;PROTEIN_CLASS:4.1.1.3
- H2O + (R)-S-Lactoylglutathione -> H+ + GSH + D-Lactate in the cytosol. S-(2-Hydroxyacyl)glutathione hydrolase (EC 3.1.2.6), encoded by smc00708 or smb20991 or smb20992. PROTEIN_ASSOCIATION:(gloB or smb20991 or smb20992);KEGG_RID:R01736;PROTEIN_CLASS:3.1.2.6
- Acetylphosphate + H2O -> 2 H+ + Acetate + Phosphate in the cytosol. Acetyl phosphate phosphohydrolase (EC 3.6.1.7), encoded by smb20590. PROTEIN_ASSOCIATION:smb20590;KEGG_RID:R00317;PROTEIN_CLASS:3.6.1.7

Subsystem: Pyruvate metabolism